One subsystem of Fischerella-sp-NIES-3754 (paromita98/RECONSTRUCTION-OF-GENOME-SCALE-METABOLIC-MODEL), a genome-scale metabolic model of an organism or community that the file does not name: 13 reactions and 1 gene.

1. Adenosine aminohydrolase, EC 3.5.4.4
   H2O + H+ + Adenosine => NH3 + Inosine  (cytosol)
   Genes: NZ_AP017305_1_4699021_4699803

2. inosine:phosphate alpha-D-ribosyltransferase, EC 2.4.2.1
   Phosphate + Inosine <=> Ribose 1-phosphate + HYXN  (cytosol)
   Genes: NZ_AP017305_1_4699021_4699803

3. Deoxyinosine:orthophosphate ribosyltransferase, EC 2.4.2.1
   Phosphate + Deoxyinosine <=> HYXN + deoxyribose-1-phosphate  (cytosol)
   Genes: NZ_AP017305_1_4699021_4699803

4. Deoxyguanosine:orthophosphate ribosyltransferase, EC 2.4.2.1
   Phosphate + Deoxyguanosine <=> Guanine + deoxyribose-1-phosphate  (cytosol)
   Genes: NZ_AP017305_1_4699021_4699803

5. guanosine:phosphate alpha-D-ribosyltransferase, EC 2.4.2.1
   Phosphate + Guanosine <=> Ribose 1-phosphate + Guanine  (cytosol)
   Genes: NZ_AP017305_1_4699021_4699803

6. Adenosine:phosphate alpha-D-ribosyltransferase, EC 2.4.2.1
   Phosphate + Adenosine <=> Adenine + Ribose 1-phosphate  (cytosol)
   Genes: NZ_AP017305_1_4699021_4699803

7. Deoxyadenosine:orthophosphate ribosyltransferase, EC 2.4.2.1
   Phosphate + Deoxyadenosine <=> Adenine + deoxyribose-1-phosphate  (cytosol)
   Genes: NZ_AP017305_1_4699021_4699803

8. deoxyuridine:orthophosphate 2-deoxy-D-ribosyltransferase, EC 2.4.2.1
   Phosphate + Deoxyuridine <=> Uracil + deoxyribose-1-phosphate  (cytosol)
   Genes: NZ_AP017305_1_4699021_4699803

9. purine-nucleoside:phosphate ribosyltransferase, EC 2.4.2.1
   Phosphate + Nebularine <=> Ribose 1-phosphate + Purine  (cytosol)
   Genes: NZ_AP017305_1_4699021_4699803

10. N-Ribosylnicotinamide:orthophosphate ribosyltransferase, EC 2.4.2.1
   Phosphate + N-Ribosylnicotinamide => H+ + Ribose 1-phosphate + Nicotinamide  (cytosol)
   Genes: NZ_AP017305_1_4699021_4699803

11. Nicotinate D-ribonucleoside:orthophosphate ribosyltransferase, EC 2.4.2.1
   Phosphate + Nicotinate D-ribonucleoside => H+ + Ribose 1-phosphate + Niacin  (cytosol)
   Genes: NZ_AP017305_1_4699021_4699803

12. Xanthosine:orthophosphate ribosyltransferase, EC 2.4.2.1
   Phosphate + Xanthosine => Ribose 1-phosphate + XAN  (cytosol)
   Genes: NZ_AP017305_1_4699021_4699803

13. Deoxyadenosine aminohydrolase, EC 3.5.4.4
   H2O + H+ + Deoxyadenosine => NH3 + Deoxyinosine  (cytosol)
   Genes: NZ_AP017305_1_4699021_4699803

Subsystem: adenine and adenosine salvage V